Liao2011 - Genome-scale metabolic reconstruction of Klebsiella pneumoniae (iYL1228) (BioModels BIOMD0000001094): Reactions with no subsystem (part 7 of 9)
Organism: Klebsiella pneumoniae
1314 reactions and 888 genes.

894. N-acetylmannosamine 6-phosphate epimerase (AMANAPEr), EC 5.1.3.9
   N-Acetyl-D-mannosamine 6-phosphate <=> N-Acetyl-D-glucosamine 6-phosphate  (cytoplasm)
   Genes: KPN_03626

895. 1,6-anhydrous-N-Acetylmuramate kinase (ANHMK)
   1,6-anhydrous-N-Acetylmuramate + ATP + H2O => N-acetylmuramate 6-phosphate + ADP + H+  (cytoplasm)
   Genes: KPN_01978

896. N-Acetyl-D-glucosamine(anhydrous)N-Acetylmuramyl-tetrapeptide L,D-carboxypeptidase (AGM4PCP)
   N-Acetyl-D-glucosamine(anhydrous)N-Acetylmuramyl-tetrapeptide + H2O => D-Alanine + N-Acetyl-D-glucosamine(anhydrous)N-Acetylmuramyl-tripeptide  (cytoplasm)
   Genes: KPN_02306

897. N-Acetyl-D-glucosamine(anhydrous)N-Acetylmuramyl-tripeptide amidase (AGM3PA)
   N-Acetyl-D-glucosamine(anhydrous)N-Acetylmuramyl-tripeptide + H2O => L-alanine-D-glutamate-meso-2,6-diaminoheptanedioate + N-Acetyl-D-glucosamine(anhydrous)N-Acetylmuramic acid  (cytoplasm)
   Genes: KPN_00112

898. N-Acetyl-D-glucosamine(anhydrous)N-Acetylmuramyl-tripeptide beta -1,4-N-acetylglucosaminidase (AGM3PH)
   N-Acetyl-D-glucosamine(anhydrous)N-Acetylmuramyl-tripeptide + H2O => N-Acetyl-D-glucosamine + 1,6-anhydrous-N-Acetylmuramyl-tripeptide  (cytoplasm)
   Genes: KPN_01104

899. anhydrous-N-Acetylmuramyl-tripeptide amidase (AM3PA)
   1,6-anhydrous-N-Acetylmuramyl-tripeptide + H2O => L-alanine-D-glutamate-meso-2,6-diaminoheptanedioate + 1,6-anhydrous-N-Acetylmuramate  (cytoplasm)
   Genes: KPN_00112

900. N-Acetyl-D-glucosamine(anhydrous)N-Acetylmuramyl-tetrapeptide beta -1,4-N-acetylglucosaminidase (AGM4PH)
   N-Acetyl-D-glucosamine(anhydrous)N-Acetylmuramyl-tetrapeptide + H2O => N-Acetyl-D-glucosamine + 1,6-anhydrous-N-Acetylmuramyl-tetrapeptide  (cytoplasm)
   Genes: KPN_01104

901. anhydrous-N-Acetylmuramyl-tetrapeptide amidase (AM4PA)
   1,6-anhydrous-N-Acetylmuramyl-tetrapeptide + H2O => L-alanine-D-glutamate-meso-2,6-diaminoheptanedioate-D-alanine + 1,6-anhydrous-N-Acetylmuramate  (cytoplasm)
   Genes: KPN_00112

902. anhydrous-N-Acetylmuramyl-tetrapeptide L,D-carboxypeptidase (AM4PCP)
   1,6-anhydrous-N-Acetylmuramyl-tetrapeptide + H2O => D-Alanine + 1,6-anhydrous-N-Acetylmuramyl-tripeptide  (cytoplasm)
   Genes: KPN_02306

903. agmatinase (AGMT), EC 3.5.3.11
   Agmatine + H2O => Putrescine + Urea  (cytoplasm)
   Genes: KPN_03373

904. aldehyde dehydrogenase (phenylacetaldehyde, NAD) (ALDD19x)
   H2O + NAD+ + Phenylacetaldehyde => 2 H+ + NADH + Phenylacetic acid  (cytoplasm)
   Genes: KPN_01455

905. phenylacetate-CoA ligase (PACCOAL), EC 6.2.1.30
   ATP + CoA + Phenylacetic acid => AMP + Phenylacetyl-CoA + Diphosphate  (cytoplasm)
   Genes: KPN_01479

906. Allose 6-phosphate isomerase (ALLPI), EC 5.3.1.6
   D-Allose 6-phosphate <=> Allulose 6-phosphate  (cytoplasm)
   Genes: KPN_01125

907. apolipoprotein N-acyltransferase (phosphatidylethanolamine, periplasm) (ALPATE160pp)
   applipoprotein + phosphatidylethanolamine (dihexadecanoyl, n-C16:0) => 2-Acyl-sn-glycero-3-phosphoethanolamine (n-C16:0) + lipoprotein  (periplasm)
   Genes: KPN_02134 and KPN_00682

908. altronate hydrolase (ALTRH), EC 4.2.1.7
   D-Altronate => 2-Dehydro-3-deoxy-D-gluconate + H2O  (cytoplasm)
   Genes: KPN_03519

909. 2-dehydro-3-deoxygluconokinase (DDGLK), EC 2.7.1.178, 2.7.1.45
   2-Dehydro-3-deoxy-D-gluconate + ATP => 2-Dehydro-3-deoxy-D-gluconate 6-phosphate + ADP + H+  (cytoplasm)
   Genes: KPN_03876

910. AMP nucleosidase (AMPN), EC 3.2.2.4
   AMP + H2O => Adenine + alpha-D-Ribose 5-phosphate  (cytoplasm)
   Genes: KPN_02445

911. alanyl aminopeptidase (cys-gly) (AMPTASECG), EC 3.4.11.1, 3.4.11.2, 3.4.11.23
   Cys-Gly + H2O => L-Cysteine + Glycine  (cytoplasm)
   Genes: KPN_04665 or KPN_02855 or KPN_00968 or KPN_02862

912. aminopeptidase (pro-gly) (AMPTASEPG)
   H2O + L-Prolinylglycine => Glycine + L-Proline  (cytoplasm)
   Genes: KPN_00968 or KPN_02855 or KPN_00249 or KPN_04665

913. Ap4A hydrolase (AP4AH), EC 3.6.1.41
   P1,P4-Bis(5'-adenosyl) tetraphosphate + H2O => 2 ADP + 2 H+  (cytoplasm)
   Genes: KPN_00046

914. Ap5A hydrolase (AP5AH), EC 3.6.1.61
   P1,P5-Bis(5'-adenosyl) pentaphosphate + H2O => ADP + ATP + 2 H+  (cytoplasm)
   Genes: KPN_00046

915. L-arabinose isomerase (ARAI), EC 5.3.1.4, 5.3.1.5
   L-Arabinose <=> L-Ribulose  (cytoplasm)
   Genes: KPN_00061

916. L-ribulokinase (L-ribulose) (RBK_L1), EC 2.7.1.16
   ATP + L-Ribulose => ADP + H+ + L-Ribulose 5-phosphate  (cytoplasm)
   Genes: KPN_00062

917. arginine decarboxylase (ARGDCpp), EC 4.1.1.19
   L-Arginine + H+ => Agmatine + CO2  (periplasm)
   Genes: KPN_03374

918. L-ascorbate 6-phosphate lactonase (ASCBPL), EC 3.1.1, 3.1.1.-
   L-ascorbate-6-phosphate + H2O => 3-keto-L-gulonate-6-phosphate + H+  (cytoplasm)
   Genes: KPN_04585

919. 3-keto-L-gulonate 6-phosphate decarboxylase (KG6PDC), EC 4.1.1.85
   3-keto-L-gulonate-6-phosphate + H+ => CO2 + L-Xylulose 5-phosphate  (cytoplasm)
   Genes: KPN_04589

920. L-xylulose 5-phosphate 3-epimerase (X5PL3E), EC 5.-.-.-, 5.1.3.22
   L-Xylulose 5-phosphate => L-Ribulose 5-phosphate  (cytoplasm)
   Genes: KPN_04590

921. L-asparaginase (ASNNpp), EC 3.5.1.1, 3.5.1.38, 3.5.5.4
   L-Asparagine + H2O => L-Aspartate + Ammonium  (periplasm)
   Genes: KPN_01165

922. ATP maintenance requirement (ATPM), EC 3.6.1.15, 3.6.1.3, 3.6.1.5
   ATP + H2O => ADP + H+ + Phosphate  (cytoplasm)

923. betaine-aldehyde dehydrogenase (BETALDHx), EC 1.2.1.8
   Betaine aldehyde + H2O + NAD+ => Glycine betaine + 2 H+ + NADH  (cytoplasm)
   Genes: KPN_00585

924. betaine-aldehyde dehydrogenase (BETALDHy), EC 1.2.1.8
   Betaine aldehyde + H2O + NADP+ => Glycine betaine + 2 H+ + NADPH  (cytoplasm)
   Genes: KPN_00585

925. beta-glucoside kinase (BGLK)
   ATP + cellobiose + H2O => ADP + D-Glucose 6-phosphate + D-Glucose + H+  (cytoplasm)
   Genes: KPN_02823

926. Biotin sulfoxide reductase (BSORx)
   d-biotin d-sulfoxide + H+ + NADH => Biotin + H2O + NAD+  (cytoplasm)
   Genes: KPN_03909

927. Biotin sulfoxide reductase (BSORy), EC 1.-.-.-
   d-biotin d-sulfoxide + H+ + NADPH => Biotin + H2O + NADP+  (cytoplasm)
   Genes: KPN_03909

928. benzoate 1,2-dioxygenase (BZ12DOX), EC 1.14.12.10
   Benzoate + H+ + NADH + O2 => cis-1,2-Dihydroxycyclohexa-3,5-diene-1-carboxylate + NAD+  (cytoplasm)
   Genes: KPN_01870 and KPN_01872 and KPN_01871

929. 1,2-dihydrodihydroxybenzoate dehydrogenase (BZDIOLDH), EC 1.3.1.25
   cis-1,2-Dihydroxycyclohexa-3,5-diene-1-carboxylate + NAD+ => Catechol + CO2 + NADH  (cytoplasm)
   Genes: KPN_01869

930. catechol 1,2-dioxygenase; (CATDOX), EC 1.13.11.1
   Catechol + O2 => cis,cis-Muconate + 2 H+  (cytoplasm)
   Genes: KPN_01873

931. muconate cycloisomerase (MUCCYCI), EC 5.5.1.1
   cis,cis-Muconate + H+ <=> mucolactone  (cytoplasm)
   Genes: KPN_01875

932. mucolactone isomerase (MUCLI), EC 5.3.3.4
   mucolactone <=> 5-Oxo-4,5-dihydrofuran-2-acetate  (cytoplasm)
   Genes: KPN_01874

933. 3-oxoadipate enol-lactone hydrolase (OXOAEL), EC 3.1.1.24
   5-Oxo-4,5-dihydrofuran-2-acetate + H2O => 3-Oxoadipate + H+  (cytoplasm)
   Genes: KPN_01542

934. catalase (CAT), EC 1.11.1.21, 1.11.1.6
   2 Hydrogen peroxide => 2 H2O + O2  (cytoplasm)
   Genes: KPN_01236 or KPN_01819

935. Cuprous Oxidase (Cu+1) (CU1Opp), EC 1.16.3
   4 Cu+ + 4 H+ + O2 => 4 Cu2+ + 2 H2O  (periplasm)
   Genes: KPN_00131

936. Cyanide sulfurtransferase (CYANST), EC 2.8.1.1
   Hydrogen cyanide + Thiosulfate => H+ + Sulfite + Thiocyanate  (cytoplasm)
   Genes: KPN_03791

937. Cyanide sulfurtransferase (periplasmic) (CYANSTpp), EC 2.8.1.1
   Hydrogen cyanide + Thiosulfate => H+ + Sulfite + Thiocyanate  (periplasm)
   Genes: KPN_01213

938. D-cysteine desulfhydrase (CYSDDS), EC 4.4.1.15
   D-Cysteine + H2O => Hydrogen sulfide + Ammonium + Pyruvate  (cytoplasm)
   Genes: KPN_02417

939. L-cysteine sulfinic acid desulfurase (CYSSADS), EC 4.1.1.12, 4.4.1.1
   3-Sulfino-L-alanine + 2 H+ => L-Alanine + sulfur dioxide  (cytoplasm)
   Genes: KPN_03161

940. 2,3-diaminopropionate amonnia lyase (DAPAL), EC 4.3.1.15
   2,3-diaminopropionate + H2O => 2 Ammonium + Pyruvate  (cytoplasm)
   Genes: KPN_00963

941. dihydroxy-acid dehydratase (2,3-dihydroxy-3-methylbutanoate) (DHAD1), EC 4.2.1.9
   (R)-2,3-Dihydroxy-3-methylbutanoate => 3-Methyl-2-oxobutanoate + H2O  (cytoplasm)
   Genes: KPN_04270

942. dihydoorotic acid dehydrogenase (quinone8) (DHORD2)
   (S)-Dihydroorotate + Ubiquinone-8 => Orotate + Ubiquinol-8  (cytoplasm)
   Genes: KPN_00974

943. 2,5-diketo-D-gluconate reductase (DKGLCNR1)
   2,5-diketo-D-gluconate + H+ + NADPH => 2-Dehydro-L-gulonate + NADP+  (cytoplasm)
   Genes: KPN_00221 or KPN_03432

944. 2-dehydro-L-gulonate reductase (NADH) (2DGULRx)
   2-Dehydro-L-gulonate + H+ + NADH => L-Idonate + NAD+  (cytoplasm)
   Genes: KPN_03915

945. 2-dehydro-L-gulonate reductase (NADPH) (2DGULRy)
   2-Dehydro-L-gulonate + H+ + NADPH => L-Idonate + NADP+  (cytoplasm)
   Genes: KPN_03915

946. 2,5-diketo-D-gluconate reductase (NADH) (DKGLCNR2x)
   2,5-diketo-D-gluconate + H+ + NADH => 5-Dehydro-D-gluconate + NAD+  (cytoplasm)
   Genes: KPN_03915

947. 2,5-diketo-D-gluconate reductase (NADPH) (DKGLCNR2y), EC 1.1.1, 1.1.1.215
   2,5-diketo-D-gluconate + H+ + NADPH => 5-Dehydro-D-gluconate + NADP+  (cytoplasm)
   Genes: KPN_03915

948. DsbC:glutathione thiotransferase (DSBCGT)
   protein disulfide isomerase II (oxidized) + 2 Reduced glutathione => protein disulfide isomerase II (reduced) + Oxidized glutathione  (periplasm)
   Genes: KPN_03321

949. DsbG:glutathione thiotransferase (DSBGGT)
   periplasmic disulfide isomerase/thiol-disulphide oxidase (oxidized) + 2 Reduced glutathione => periplasmic disulfide isomerase/thiol-disulphide oxidase (reduced) + Oxidized glutathione  (periplasm)
   Genes: KPN_00649

950. 1-Deoxy-D-xylulose kinase (DXYLK), EC 2.7.1
   ATP + 1-deoxy-D-xylulose => ADP + 1-deoxy-D-xylulose 5-phosphate + H+  (cytoplasm)
   Genes: KPN_03928

951. enterobacterial common antigen polymerase (periplasm) (ECAP1pp)
   2 Undecaprenyl-diphospho N-acetylglucosamine-N-acetylmannosaminuronate-N-acetamido-4,6-dideoxy-D-galactose => (enterobacterial common antigen)x2 undecaprenyl-diphosphate + H+ + Undecaprenyl diphosphate  (periplasm)
   Genes: KPN_04285 and KPN_04294

952. enterobacterial common antigen polymerase (periplasm) (ECAP2pp)
   (enterobacterial common antigen)x2 undecaprenyl-diphosphate + Undecaprenyl-diphospho N-acetylglucosamine-N-acetylmannosaminuronate-N-acetamido-4,6-dideoxy-D-galactose => (enterobacterial common antigen)x3 undecaprenyl-diphosphate + H+ + Undecaprenyl diphosphate  (periplasm)
   Genes: KPN_04285 and KPN_04294

953. enterobacterial common antigen polymerase (periplasm) (ECAP3pp)
   (enterobacterial common antigen)x3 undecaprenyl-diphosphate + Undecaprenyl-diphospho N-acetylglucosamine-N-acetylmannosaminuronate-N-acetamido-4,6-dideoxy-D-galactose => (enterobacterial common antigen)x4 undecaprenyl-diphosphate + H+ + Undecaprenyl diphosphate  (periplasm)
   Genes: KPN_04285 and KPN_04294

954. undecaprenyl-diphosphatase (periplasm) (UDCPDPpp)
   H2O + Undecaprenyl diphosphate => H+ + Phosphate + Undecaprenyl phosphate  (periplasm)
   Genes: KPN_01274 or KPN_03461 or KPN_00873

955. 3-hydroxyacyl-CoA dehydratase (3-hydroxyoctanoyl-CoA) (ECOAH3), EC 4.2.1.17, 4.2.1.74
   (S)-3-Hydroxyoctanoyl-CoA <=> H2O + trans-Oct-2-enoyl-CoA  (cytoplasm)
   Genes: KPN_02723 or KPN_04340

956. acyl-CoA dehydrogenase (octanoyl-CoA) (ACOAD3f), EC 1.3.3.6, 1.3.8.7, 1.3.8.8
   FAD + Octanoyl-CoA (n-C8:0CoA) <=> FADH2 + trans-Oct-2-enoyl-CoA  (cytoplasm)
   Genes: KPN_00235

957. 3-hydroxyacyl-CoA dehydratase (3-hydroxydecanoyl-CoA) (ECOAH4), EC 4.2.1.17, 4.2.1.74
   (S)-3-Hydroxydecanoyl-CoA <=> trans-Dec-2-enoyl-CoA + H2O  (cytoplasm)
   Genes: KPN_04340 or KPN_02723

958. acyl-CoA dehydrogenase (decanoyl-CoA) (ACOAD4f), EC 1.3.99.3
   Decanoyl-CoA (n-C10:0CoA) + FAD <=> trans-Dec-2-enoyl-CoA + FADH2  (cytoplasm)
   Genes: KPN_00235

959. 3-hydroxyacyl-CoA dehydratase (3-hydroxydodecanoyl-CoA) (ECOAH5), EC 4.2.1.17, 4.2.1.74
   (S)-3-Hydroxydodecanoyl-CoA <=> trans-Dodec-2-enoyl-CoA + H2O  (cytoplasm)
   Genes: KPN_04340 or KPN_02723

960. acyl-CoA dehydrogenase (dodecanoyl-CoA) (ACOAD5f), EC 1.3.3.6, 1.3.8.7, 1.3.8.8
   Dodecanoyl-CoA (n-C12:0CoA) + FAD <=> trans-Dodec-2-enoyl-CoA + FADH2  (cytoplasm)
   Genes: KPN_00235

961. 3-hydroxyacyl-CoA dehydratase (3-hydroxytetradecanoyl-CoA) (ECOAH6), EC 4.2.1.17, 4.2.1.74
   (S)-3-Hydroxytetradecanoyl-CoA <=> H2O + trans-Tetradec-2-enoyl-CoA  (cytoplasm)
   Genes: KPN_04340 or KPN_02723

962. acyl-CoA dehydrogenase (tetradecanoyl-CoA) (ACOAD6f), EC 1.3.3.6, 1.3.8.7, 1.3.8.8
   FAD + Tetradecanoyl-CoA (n-C14:0CoA) <=> FADH2 + trans-Tetradec-2-enoyl-CoA  (cytoplasm)
   Genes: KPN_00235

963. 3-hydroxyacyl-CoA dehydratase (3-hydroxyhexadecanoyl-CoA) (ECOAH7), EC 4.2.1.17, 4.2.1.74
   (S)-3-Hydroxyhexadecanoyl-CoA <=> H2O + trans-Hexadec-2-enoyl-CoA  (cytoplasm)
   Genes: KPN_04340 or KPN_02723

964. acyl-CoA dehydrogenase (hexadecanoyl-CoA) (ACOAD7f), EC 1.3.3.6, 1.3.8.7, 1.3.8.8
   FAD + Palmitoyl-CoA (n-C16:0CoA) <=> FADH2 + trans-Hexadec-2-enoyl-CoA  (cytoplasm)
   Genes: KPN_00235

965. Enterochelin Esterase (Fe containing) (ENTERES2)
   Fe-enterobactin + 3 H2O => 3 2,3-dihydroxybenzoylserine + Fe3+ + 3 H+  (cytoplasm)
   Genes: KPN_00603

966. Fe(III) reduction (FE3Ri)
   FADH2 + 2 Fe3+ => FAD + 2 Fe2+ + 2 H+  (cytoplasm)
   Genes: KPN_04338

967. fatty-acid-CoA thioesterase (tetradecenoate) (FACOAE141)
   H2O + Tetradecenoyl-CoA (n-C14:1CoA) => CoA + H+ + tetradecenoate (n-C14:1)  (cytoplasm)
   Genes: KPN_00415

968. fatty-acid-CoA thioesterase (hexadecenoate) (FACOAE161)
   H2O + Hexadecenoyl-CoA (n-C16:1CoA) => CoA + H+ + Hexadecenoate (n-C16:1)  (cytoplasm)
   Genes: KPN_00415

969. fatty-acid-CoA thioesterase (octadecanoate) (FACOAE180), EC 3.1.2.2
   H2O + Stearoyl-CoA (n-C18:0CoA) => CoA + H+ + octadecanoate (n-C18:0)  (cytoplasm)
   Genes: KPN_00415

970. 2-acyl-glycerophospho-ethanolamine acyltransferase (n-C18:0) (2AGPEAT180), EC 2.3.1.40
   2-Acyl-sn-glycero-3-phosphoethanolamine (n-C18:0) + ATP + octadecanoate (n-C18:0) => AMP + phosphatidylethanolamine (dioctadecanoyl, n-C18:0) + Diphosphate  (cytoplasm)
   Genes: KPN_03245

971. 2-acyl-glycerophospho-glycerol acyltransferase (n-C18:0) (2AGPGAT180)
   2-Acyl-sn-glycero-3-phosphoglycerol (n-C18:0) + ATP + octadecanoate (n-C18:0) => AMP + Phosphatidylglycerol (dioctadecanoyl, n-C18:0) + Diphosphate  (cytoplasm)
   Genes: KPN_03245

972. fatty-acid-CoA thioesterase (octadecenoate) (FACOAE181)
   H2O + Octadecenoyl-CoA (n-C18:1CoA) => CoA + H+ + octadecenoate (n-C18:1)  (cytoplasm)
   Genes: KPN_00415

973. 2-acyl-glycerophospho-ethanolamine acyltransferase (n-C18:1) (2AGPEAT181)
   2-Acyl-sn-glycero-3-phosphoethanolamine (n-C18:1) + ATP + octadecenoate (n-C18:1) => AMP + phosphatidylethanolamine (dioctadec-11-enoyl, n-C18:1) + Diphosphate  (cytoplasm)
   Genes: KPN_03245

974. 2-acyl-glycerophospho-glycerol acyltransferase (n-C18:1) (2AGPGAT181)
   2-Acyl-sn-glycero-3-phosphoglycerol (n-C18:1) + ATP + octadecenoate (n-C18:1) => AMP + Phosphatidylglycerol (dioctadec-11-enoyl, n-C18:1) + Diphosphate  (cytoplasm)
   Genes: KPN_03245

975. FAD reductase (FADRx), EC 1.5.1.36, 1.5.1.37, 1.5.1.45
   FAD + H+ + NADH => FADH2 + NAD+  (cytoplasm)
   Genes: KPN_04338

976. FAD reductase (FADRx2), EC 1.5.1.30, 1.5.1.45
   FAD + H+ + NADPH => FADH2 + NADP+  (cytoplasm)
   Genes: KPN_03119 and KPN_03118

977. formaldehyde dehydrogenase (FALDH2), EC 1.1.1, 1.1.1.284
   hydroxymethylglutathione + NAD+ <=> S-Formylglutathione + H+ + NADH  (cytoplasm)
   Genes: KPN_01952

978. S-Formylglutathione hydralase (SFGTHi), EC 3.1.2.12
   S-Formylglutathione + H2O => Formate + Reduced glutathione + H+  (cytoplasm)
   Genes: KPN_02592

979. L-fucose isomerase (FCI), EC 5.3.1.3
   L-Fucose <=> L-fuculose  (cytoplasm)
   Genes: KPN_03153

980. L-fuculokinase (FCLK), EC 2.7.1.51
   ATP + L-fuculose => ADP + L-Fuculose 1-phosphate + H+  (cytoplasm)
   Genes: KPN_03154

981. ferroxidase (FEROpp), EC 1.16.3.1
   4 Fe2+ + 4 H+ + O2 => 4 Fe3+ + 2 H2O  (periplasm)
   Genes: KPN_00131

982. beta-fructofuranosidase (FFSD), EC 3.2.1.26
   H2O + Sucrose 6-phosphate => D-Fructose + D-Glucose 6-phosphate  (cytoplasm)
   Genes: KPN_00513

983. fructose-1-phosphate kinase (FRUK), EC 2.7.1.56
   ATP + D-Fructose 1-phosphate => ADP + D-Fructose 1,6-bisphosphate + H+  (cytoplasm)
   Genes: KPN_02599

984. glycerol 2-phosphate phosphatase (periplasmic) (G2PPpp), EC 3.1.3.19
   Glycerol 2-phosphate + H2O => Glycerol + Phosphate  (periplasm)
   Genes: KPN_04442

985. cardiolipin synthase (periplasmic, n-C12:0) (CLPNS120pp)
   2 Phosphatidylglycerol (didodecanoyl, n-C12:0) <=> cardiolipin (tetradodecanoyl, n-C12:0) + Glycerol  (periplasm)
   Genes: KPN_00817 or KPN_02190

986. cardiolipin hydrolase (periplasm, n-C12:0) (CLPNH120pp)
   cardiolipin (tetradodecanoyl, n-C12:0) + H2O => H+ + 1,2-didodecanoyl-sn-glycerol 3-phosphate + Phosphatidylglycerol (didodecanoyl, n-C12:0)  (periplasm)

987. Phosphatidate phosphatase (periplasmic, n-C12:0) (PAPA120pp)
   H2O + 1,2-didodecanoyl-sn-glycerol 3-phosphate => 1,2-Diacyl-sn-glycerol (didodecanoyl, n-C12:0) + Phosphate  (periplasm)
   Genes: KPN_01274

988. Phospholipase A1 (phosphatidate, n-C12:0) (periplasm) (PLIPA1A120pp), EC 3.1.1.32
   H2O + 1,2-didodecanoyl-sn-glycerol 3-phosphate => 2-dodecanoyl-sn-glycerol 3-phosphate + Dodecanoate (n-C12:0)  (periplasm)
   Genes: KPN_04316

989. Phospholipase A2 (phosphatidate, n-C12:0) (periplasm) (PLIPA2A120pp), EC 3.1.1.4
   H2O + 1,2-didodecanoyl-sn-glycerol 3-phosphate => 1-dodecanoyl-sn-glycerol 3-phosphate + Dodecanoate (n-C12:0) + H+  (periplasm)
   Genes: KPN_04316

990. Lysophospholipase L1 (2-acylglycerophosphotidate, n-C12:0) (periplasm) (LPLIPAL1A120pp), EC 3.1.1.5
   1-dodecanoyl-sn-glycerol 3-phosphate + H2O => Dodecanoate (n-C12:0) + Glycerol 3-phosphate + H+  (periplasm)
   Genes: KPN_00472

991. Phospholipase A1 (phosphatidylglycerol, n-C12:0) (periplasm) (PLIPA1G120pp)
   H2O + Phosphatidylglycerol (didodecanoyl, n-C12:0) => 2-Acyl-sn-glycero-3-phosphoglycerol (n-C12:0) + Dodecanoate (n-C12:0) + H+  (periplasm)
   Genes: KPN_04316

992. Phospholipase A2 (phosphatidylglycerol, n-C12:0) (periplasm) (PLIPA2G120pp)
   H2O + Phosphatidylglycerol (didodecanoyl, n-C12:0) => 1-Acyl-sn-glycero-3-phosphoglycerol (n-C12:0) + Dodecanoate (n-C12:0) + H+  (periplasm)
   Genes: KPN_04316

993. Lysophospholipase L1 (2-acylglycerophosphoglycerol, n-C12:0) (periplasm) (LPLIPAL1G120pp)
   1-Acyl-sn-glycero-3-phosphoglycerol (n-C12:0) + H2O => Dodecanoate (n-C12:0) + Glycerophosphoglycerol + H+  (periplasm)
   Genes: KPN_00472

994. Glycerophosphodiester phosphodiesterase (Glycerophosphoglycerol) (GPDDA4pp), EC 3.1.4.46
   Glycerophosphoglycerol + H2O => Glycerol 3-phosphate + Glycerol + H+  (periplasm)
   Genes: KPN_02645

995. cardiolipin synthase (periplasmic, n-C14:0) (CLPNS140pp)
   2 Phosphatidylglycerol (ditetradecanoyl, n-C14:0) <=> cardiolipin (tetratetradecanoyl, n-C14:0) + Glycerol  (periplasm)
   Genes: KPN_00817 or KPN_02190

996. cardiolipin hydrolase (periplasm, n-C14:0) (CLPNH140pp)
   cardiolipin (tetratetradecanoyl, n-C14:0) + H2O => H+ + 1,2-ditetradecanoyl-sn-glycerol 3-phosphate + Phosphatidylglycerol (ditetradecanoyl, n-C14:0)  (periplasm)

997. Phosphatidate phosphatase (periplasmic, n-C14:0) (PAPA140pp)
   H2O + 1,2-ditetradecanoyl-sn-glycerol 3-phosphate => 1,2-Diacyl-sn-glycerol (ditetradecanoyl, n-C14:0) + Phosphate  (periplasm)
   Genes: KPN_01274

998. Phospholipase A1 (phosphatidate, n-C14:0) (periplasm) (PLIPA1A140pp), EC 3.1.1.32
   H2O + 1,2-ditetradecanoyl-sn-glycerol 3-phosphate => 2-tetradecanoyl-sn-glycerol 3-phosphate + tetradecanoate (n-C14:0)  (periplasm)
   Genes: KPN_04316

999. Phospholipase A2 (phosphatidate, n-C14:0) (periplasm) (PLIPA2A140pp), EC 3.1.1.4
   H2O + 1,2-ditetradecanoyl-sn-glycerol 3-phosphate => 1-tetradecanoyl-sn-glycerol 3-phosphate + H+ + tetradecanoate (n-C14:0)  (periplasm)
   Genes: KPN_04316

1000. Lysophospholipase L1 (2-acylglycerophosphotidate, n-C14:0) (periplasm) (LPLIPAL1A140pp), EC 3.1.1.5
   1-tetradecanoyl-sn-glycerol 3-phosphate + H2O => Glycerol 3-phosphate + H+ + tetradecanoate (n-C14:0)  (periplasm)
   Genes: KPN_00472

1001. Phospholipase A1 (phosphatidylglycerol, n-C14:0) (periplasm) (PLIPA1G140pp)
   H2O + Phosphatidylglycerol (ditetradecanoyl, n-C14:0) => 2-Acyl-sn-glycero-3-phosphoglycerol (n-C14:0) + H+ + tetradecanoate (n-C14:0)  (periplasm)
   Genes: KPN_04316

1002. Phospholipase A2 (phosphatidylglycerol, n-C14:0) (periplasm) (PLIPA2G140pp)
   H2O + Phosphatidylglycerol (ditetradecanoyl, n-C14:0) => 1-Acyl-sn-glycero-3-phosphoglycerol (n-C14:0) + H+ + tetradecanoate (n-C14:0)  (periplasm)
   Genes: KPN_04316

1003. Lysophospholipase L1 (2-acylglycerophosphoglycerol, n-C14:0) (periplasm) (LPLIPAL1G140pp)
   1-Acyl-sn-glycero-3-phosphoglycerol (n-C14:0) + H2O => Glycerophosphoglycerol + H+ + tetradecanoate (n-C14:0)  (periplasm)
   Genes: KPN_00472

1004. cardiolipin synthase (periplasmic, n-C14:1) (CLPNS141pp)
   2 Phosphatidylglycerol (ditetradec-7-enoyl, n-C14:1) <=> cardiolipin (tetratetradec-7-enoyl, n-C14:1) + Glycerol  (periplasm)
   Genes: KPN_00817 or KPN_02190

1005. cardiolipin hydrolase (periplasm, n-C14:1) (CLPNH141pp)
   cardiolipin (tetratetradec-7-enoyl, n-C14:1) + H2O => H+ + 1,2-ditetradec-7-enoyl-sn-glycerol 3-phosphate + Phosphatidylglycerol (ditetradec-7-enoyl, n-C14:1)  (periplasm)

1006. Phosphatidate phosphatase (periplasmic, n-C14:1) (PAPA141pp)
   H2O + 1,2-ditetradec-7-enoyl-sn-glycerol 3-phosphate => 1,2-Diacyl-sn-glycerol (ditetradec-7-enoyl, n-C14:1) + Phosphate  (periplasm)
   Genes: KPN_01274

1007. Phospholipase A1 (phosphatidate, n-C14:1) (periplasm) (PLIPA1A141pp), EC 3.1.1.32
   H2O + 1,2-ditetradec-7-enoyl-sn-glycerol 3-phosphate => 2-tetradec-7-enoyl-sn-glycerol 3-phosphate + tetradecenoate (n-C14:1)  (periplasm)
   Genes: KPN_04316

1008. Phospholipase A2 (phosphatidate, n-C14:1) (periplasm) (PLIPA2A141pp), EC 3.1.1.4
   H2O + 1,2-ditetradec-7-enoyl-sn-glycerol 3-phosphate => 1-tetradec-7-enoyl-sn-glycerol 3-phosphate + H+ + tetradecenoate (n-C14:1)  (periplasm)
   Genes: KPN_04316

1009. Lysophospholipase L1 (2-acylglycerophosphotidate, n-C14:1) (periplasm) (LPLIPAL1A141pp), EC 3.1.1.5
   1-tetradec-7-enoyl-sn-glycerol 3-phosphate + H2O => Glycerol 3-phosphate + H+ + tetradecenoate (n-C14:1)  (periplasm)
   Genes: KPN_00472

1010. Phospholipase A1 (phosphatidylglycerol, n-C14:1) (periplasm) (PLIPA1G141pp)
   H2O + Phosphatidylglycerol (ditetradec-7-enoyl, n-C14:1) => 2-Acyl-sn-glycero-3-phosphoglycerol (n-C14:1) + H+ + tetradecenoate (n-C14:1)  (periplasm)
   Genes: KPN_04316

1011. Phospholipase A2 (phosphatidylglycerol, n-C14:1) (periplasm) (PLIPA2G141pp)
   H2O + Phosphatidylglycerol (ditetradec-7-enoyl, n-C14:1) => 1-Acyl-sn-glycero-3-phosphoglycerol (n-C14:1) + H+ + tetradecenoate (n-C14:1)  (periplasm)
   Genes: KPN_04316

1012. Lysophospholipase L1 (2-acylglycerophosphoglycerol, n-C14:1) (periplasm) (LPLIPAL1G141pp)
   1-Acyl-sn-glycero-3-phosphoglycerol (n-C14:1) + H2O => Glycerophosphoglycerol + H+ + tetradecenoate (n-C14:1)  (periplasm)
   Genes: KPN_00472

1013. cardiolipin synthase (periplasmic, n-C16:0) (CLPNS160pp)
   2 Phosphatidylglycerol (dihexadecanoyl, n-C16:0) <=> cardiolipin (tetrahexadecanoyl, n-C16:0) + Glycerol  (periplasm)
   Genes: KPN_00817 or KPN_02190

1014. cardiolipin hydrolase (periplasm, n-C16:0) (CLPNH160pp)
   cardiolipin (tetrahexadecanoyl, n-C16:0) + H2O => H+ + 1,2-dihexadecanoyl-sn-glycerol 3-phosphate + Phosphatidylglycerol (dihexadecanoyl, n-C16:0)  (periplasm)

1015. Phosphatidate phosphatase (periplasmic, n-C16:0) (PAPA160pp), EC 3.1.3.4
   H2O + 1,2-dihexadecanoyl-sn-glycerol 3-phosphate => 1,2-Diacyl-sn-glycerol (dihexadecanoyl, n-C16:0) + Phosphate  (periplasm)
   Genes: KPN_01274

1016. Phospholipase A1 (phosphatidate, n-C16:0) (periplasm) (PLIPA1A160pp), EC 3.1.1.32
   H2O + 1,2-dihexadecanoyl-sn-glycerol 3-phosphate => 2-hexadecanoyl-sn-glycerol 3-phosphate + Hexadecanoate (n-C16:0)  (periplasm)
   Genes: KPN_04316

1017. Phospholipase A2 (phosphatidate, n-C16:0) (periplasm) (PLIPA2A160pp), EC 3.1.1.4
   H2O + 1,2-dihexadecanoyl-sn-glycerol 3-phosphate => 1-hexadecanoyl-sn-glycerol 3-phosphate + H+ + Hexadecanoate (n-C16:0)  (periplasm)
   Genes: KPN_04316

1018. Lysophospholipase L1 (2-acylglycerophosphotidate, n-C16:0) (periplasm) (LPLIPAL1A160pp), EC 3.1.1.5
   1-hexadecanoyl-sn-glycerol 3-phosphate + H2O => Glycerol 3-phosphate + H+ + Hexadecanoate (n-C16:0)  (periplasm)
   Genes: KPN_00472

1019. apolipoprotein N-acyltransferase (phosphatidylglycerol, periplasm) (ALPATG160pp)
   applipoprotein + Phosphatidylglycerol (dihexadecanoyl, n-C16:0) => 2-Acyl-sn-glycero-3-phosphoglycerol (n-C16:0) + lipoprotein  (periplasm)
   Genes: KPN_02134 and KPN_00682

1020. Phospholipase A1 (phosphatidylglycerol, n-C16:0) (periplasm) (PLIPA1G160pp)
   H2O + Phosphatidylglycerol (dihexadecanoyl, n-C16:0) => 2-Acyl-sn-glycero-3-phosphoglycerol (n-C16:0) + H+ + Hexadecanoate (n-C16:0)  (periplasm)
   Genes: KPN_04316

1021. Phospholipase A2 (phosphatidylglycerol, n-C16:0) (periplasm) (PLIPA2G160pp)
   H2O + Phosphatidylglycerol (dihexadecanoyl, n-C16:0) => 1-Acyl-sn-glycero-3-phosphoglycerol (n-C16:0) + H+ + Hexadecanoate (n-C16:0)  (periplasm)
   Genes: KPN_04316

1022. Lysophospholipase L1 (2-acylglycerophosphoglycerol, n-C16:0) (periplasm) (LPLIPAL1G160pp)
   1-Acyl-sn-glycero-3-phosphoglycerol (n-C16:0) + H2O => Glycerophosphoglycerol + H+ + Hexadecanoate (n-C16:0)  (periplasm)
   Genes: KPN_00472

1023. cardiolipin synthase (periplasmic, n-C16:1) (CLPNS161pp)
   2 Phosphatidylglycerol (dihexadec-9-enoyl, n-C16:1) <=> cardiolipin (tetrahexadec-9-enoyl, n-C16:1) + Glycerol  (periplasm)
   Genes: KPN_00817 or KPN_02190

1024. cardiolipin hydrolase (periplasm, n-C16:1) (CLPNH161pp)
   cardiolipin (tetrahexadec-9-enoyl, n-C16:1) + H2O => H+ + 1,2-dihexadec-9-enoyl-sn-glycerol 3-phosphate + Phosphatidylglycerol (dihexadec-9-enoyl, n-C16:1)  (periplasm)

1025. Phosphatidate phosphatase (periplasmic, n-C16:1) (PAPA161pp)
   H2O + 1,2-dihexadec-9-enoyl-sn-glycerol 3-phosphate => 1,2-Diacyl-sn-glycerol (dihexadec-9-enoyl, n-C16:1) + Phosphate  (periplasm)
   Genes: KPN_01274

1026. Phospholipase A1 (phosphatidate, n-C16:1) (periplasm) (PLIPA1A161pp)
   H2O + 1,2-dihexadec-9-enoyl-sn-glycerol 3-phosphate => 2-hexadec-9-enoyl-sn-glycerol 3-phosphate + Hexadecenoate (n-C16:1)  (periplasm)
   Genes: KPN_04316

1027. Phospholipase A2 (phosphatidate, n-C16:1) (periplasm) (PLIPA2A161pp)
   H2O + 1,2-dihexadec-9-enoyl-sn-glycerol 3-phosphate => 1-hexadec-9-enoyl-sn-glycerol 3-phosphate + H+ + Hexadecenoate (n-C16:1)  (periplasm)
   Genes: KPN_04316

1028. Lysophospholipase L1 (2-acylglycerophosphotidate, n-C16:1) (periplasm) (LPLIPAL1A161pp)
   1-hexadec-9-enoyl-sn-glycerol 3-phosphate + H2O => Glycerol 3-phosphate + H+ + Hexadecenoate (n-C16:1)  (periplasm)
   Genes: KPN_00472

1029. Phospholipase A1 (phosphatidylglycerol, n-C16:1) (periplasm) (PLIPA1G161pp)
   H2O + Phosphatidylglycerol (dihexadec-9-enoyl, n-C16:1) => 2-Acyl-sn-glycero-3-phosphoglycerol (n-C16:1) + H+ + Hexadecenoate (n-C16:1)  (periplasm)
   Genes: KPN_04316

1030. Phospholipase A2 (phosphatidylglycerol, n-C16:1) (periplasm) (PLIPA2G161pp)
   H2O + Phosphatidylglycerol (dihexadec-9-enoyl, n-C16:1) => 1-Acyl-sn-glycero-3-phosphoglycerol (n-C16:1) + H+ + Hexadecenoate (n-C16:1)  (periplasm)
   Genes: KPN_04316

1031. Lysophospholipase L1 (2-acylglycerophosphoglycerol, n-C16:1) (periplasm) (LPLIPAL1G161pp)
   1-Acyl-sn-glycero-3-phosphoglycerol (n-C16:1) + H2O => Glycerophosphoglycerol + H+ + Hexadecenoate (n-C16:1)  (periplasm)
   Genes: KPN_00472

1032. cardiolipin synthase (periplasmic, n-C18:0) (CLPNS180pp)
   2 Phosphatidylglycerol (dioctadecanoyl, n-C18:0) <=> cardiolipin (tetraoctadecanoyl, n-C18:0) + Glycerol  (periplasm)
   Genes: KPN_00817 or KPN_02190

1033. cardiolipin hydrolase (periplasm, n-C18:0) (CLPNH180pp)
   cardiolipin (tetraoctadecanoyl, n-C18:0) + H2O => H+ + 1,2-dioctadecanoyl-sn-glycerol 3-phosphate + Phosphatidylglycerol (dioctadecanoyl, n-C18:0)  (periplasm)

1034. Phosphatidate phosphatase (periplasmic, n-C18:0) (PAPA180pp)
   H2O + 1,2-dioctadecanoyl-sn-glycerol 3-phosphate => 1,2-Diacyl-sn-glycerol (dioctadecanoyl, n-C18:0) + Phosphate  (periplasm)
   Genes: KPN_01274